Reactions with no subsystem in an organism or community that the file does not name
Subsystem of CP043179 (sDiegoMart/coralme), a genome-scale metabolic model of an organism or community that the file does not name. It holds 112 reactions and 112 genes.

1. ADK1irr, EC 2.7.4.3
   ATP + AMP -> 2 ADP  (cytosol)
   Genes: G_PA14_16700

2. Enterochelin Esterase, EC 3.1.1.-
   3 H2O + Enterochelin -> 3 H+ + 3 2,3-dihydroxybenzoylserine  (periplasm)
   Genes: G_PA14_29340
   Rhea 28020, 28021; MetaNetX MNXR97934

3. Enterochelin Esterase (Fe containing)
   3 H2O + Fe-enterobactin -> 3 H+ + Fe3+ + 3 2,3-dihydroxybenzoylserine  (periplasm)
   Genes: G_PA14_29340
   Rhea 30113, 30114; MetaNetX MNXR97935

4. G6PDH2rirr, EC 1.1.1.49, 1.1.1.363
   NADP+ + D-Glucose 6-phosphate -> H+ + NADPH + 6-phospho-D-glucono-1,5-lactone  (cytosol)
   Genes: G_PA14_23070

5. GLUDyirr, EC 1.4.1.4
   L-Glutamate + H2O + NADP+ -> Ammonium + H+ + NADPH + 2-Oxoglutarate  (cytosol)
   Genes: G_PA14_60710

6. PSERTr, EC 2.6.1.52
   L-Glutamate + 3-Phosphohydroxypyruvate <-> 2-Oxoglutarate + O-Phospho-L-serine  (cytosol)
   Genes: G_PA14_23270

7. Glutaredoxin reductase, EC 1.8.4.2
   2 Reduced glutathione + Glutaredoxin (oxidized) -> Oxidized glutathione + Glutaredoxin (reduced)  (cytosol)
   Genes: G_PA14_67740
   MetaNetX MNXR100431

8. LLEUDrirr, EC 1.4.1.9
   H2O + NAD+ + L-Leucine -> Ammonium + H+ + NADH + 4-Methyl-2-oxopentanoate  (cytosol)
   Genes: G_PA14_19870

9. PRPPSirr, EC 2.7.6.1
   ATP + Alpha-D-Ribose 5-phosphate -> H+ + AMP + 5-Phospho-alpha-D-ribose 1-diphosphate  (cytosol)
   Genes: G_PA14_61770

10. TDSK_PA, EC 2.7.1.130
   ATP + Lipid A Disaccharide <-> ADP + H+ + Pseudomonas aeruginosa Lipid A precursor  (cytosol)
   Genes: G_PA14_25510

11. Pseudomonas lipid A reaction 2, EC 2.3.1.241
   2 Dodecanoyl-ACP (n-C12:0ACP) + Pseudomonas aeruginosa Lipid A precursor <-> 2 Acyl carrier protein + 2,3,2'3'-Tetrakis(beta-hydroxymyristoyl)-D-glucosaminyl-1,6-beta-D-glucosamine 1,4'-bisphosphate  (cytosol)
   Genes: G_PA14_00120 or G_PA14_22050

12. 3-deoxy-D-manno-octulosonic acid transferase, EC 2.4.99.13, 2.4.99.14, 2.4.99.15, 2.4.99.12
   2,3,2'3'-Tetrakis(beta-hydroxymyristoyl)-D-glucosaminyl-1,6-beta-D-glucosamine 1,4'-bisphosphate + CMP-3-deoxy-D-manno-octulosonate <-> H+ + CMP + Pseudomonas aeruginosa KDO-lipidA  (cytosol)
   Genes: G_PA14_65960

13. 3-deoxy-D-manno-octulosonic acid transferase, EC 2.4.99.13, 2.4.99.14, 2.4.99.15, 2.4.99.12
   CMP-3-deoxy-D-manno-octulosonate + Pseudomonas aeruginosa KDO-lipidA <-> H+ + CMP + Pseudomonas aeruginosa KDO2-lipidA  (cytosol)
   Genes: G_PA14_65960

14. rPY00222
   2 H+ + ADP-L-glycero-D-manno-heptose + Pseudomonas aeruginosa KDO2-lipidA -> ADP + PA core1 - lipidA  (cytosol)
   Genes: G_PA14_66240

15. rPY00221
   2 H+ + ADP-L-glycero-D-manno-heptose + PA core1 - lipidA -> ADP + PA core2 - lipidA  (cytosol)
   Genes: G_PA14_66250

16. alpha 1,3-glucosyltransferase, EC 2.4.1.-
   UDPgalactose + PA core2 - lipidA -> UDP + PA core3 - lipidA  (cytosol)
   Genes: G_PA14_66230

17. alpha 1,3-glucosyltransferase, EC 2.4.1.-
   3 UDPglucose + PA core3 - lipidA -> 3 UDP + PA core4 - lipidA  (cytosol)
   Genes: G_PA14_66230

18. L-rhamnotransferase
   2 DTDP-L-rhamnose + PA core4 - lipidA -> 2 DTDP + PA core5 - lipidA  (cytosol)

19. b-D-glucosyltransferase, EC 2.4.1.-
   UDPglucose + PA core5 - lipidA -> UDP + PA core6 - lipidA  (cytosol)
   Genes: G_PA14_66230

20. Pseudomonas aeruginosa LPS lumped 2,4,and 6 heptokinases, EC 2.7.1.-
   3 ATP + PA core6 - lipidA -> 3 ADP + 3 H+ + PA core7 - lipidA  (cytosol)
   Genes: G_PA14_66220 and G_PA14_66210

21. Pseudomonas aeruginosa LPS lumped L-ala and CONH2 addition reaction
   L-Alanine + Carbamoyl phosphate + PA core7 - lipidA -> Phosphate + H2O + Pseudomonas aeruginosa LPS core + KDO2-lipidA  (cytosol)

22. Pseudomonas aeruginosa LPS A-band synthesis
   rha4glcnacppund + Pseudomonas aeruginosa LPS core + KDO2-lipidA -> Undecaprenyl diphosphate + Pseudomonas aeruginosa A-band lipopolysaccharide  (cytosol)

23. Peptidoglycan subunit synthesis, EC 2.4.1.129
   Undecaprenyl-diphospho-N-acetylmuramoyl-(N-acetylglucosamine)-L-ala-D-glu-meso-2,6-diaminopimeloyl-D-ala-D-ala <-> Undecaprenyl diphosphate + peptido_pa  (cytosol)
   Genes: G_PA14_12060 or G_PA14_57425 or G_PA14_62200

24. Changed stoichiometry from original (RNA, Glycogen, Formula Wts), scaled
   70.4959 ATP + 0.188682 L-Glutamate + 66.0235 H2O + 0.000197197 CoA + 0.0440332 Phosphatidylethanolamine (dihexadecanoyl, n-C16:0) + 0.0186792 Phosphatidylethanolamine (dihexadec-9enoyl, n-C16:1) + 0.00190522 Phosphatidylethanolamine (dioctadecanoyl, n-C18:0) + 0.0627923 Phosphatidylethanolamine (dioctadec-11-enoyl, n-C18:1) + 0.011562 Phosphatidylglycerol (dihexadecanoyl, n-C16:0) + 0.00349713 Phosphatidylglycerol (dihexadec-9-enoyl, n-C16:1) + 0.000388243 Phosphatidylglycerol (dioctadecanoyl, n-C18:0) + 0.0106414 Phosphatidylglycerol (dioctadec-11-enoyl, n-C18:1) + 0.161058 GTP + 0.54511 L-Leucine + 0.23376 L-Aspartate + 0.511459 L-Alanine + 0.266984 L-Glutamine + 0.0442179 L-Cysteine + 0.243866 L-Serine + 0.185158 L-Threonine + 0.095543 L-Histidine + 0.000262925 Thiamine diphosphate + 0.161116 CTP + 0.0127329 DATP + 0.0250501 DGTP + 0.0760532 Putrescine + 0.367824 Glycine + 0.0904991 L-Methionine + 0.116304 L-Asparagine + 0.334718 L-Arginine + 0.22318 L-Proline + 0.12681 L-Lysine + 0.155476 L-Phenylalanine + 0.183382 L-Isoleucine + 0.0818728 UTP + 0.0250501 DCTP + 0.000262925 5,10-Methylenetetrahydrofolate + 0.0127329 DTTP + 0.0656049 L-Tryptophan + 0.300757 L-Valine + 0.111113 L-Tyrosine + 0.181524 Glycogen + 0.000262925 Ubiquinol-9 + 0.0629017 peptido_pa + 0.00125238 pe170cyc + 0.00278455 pe190cyc + 0.000729427 pg170cyc + 0.00145885 pg190cyc + 0.000494264 clpn170cyc + 0.000900876 clpn190cyc + 0.000262925 [2Fe-2S] iron-sulfur cluster + 0.0218083 Pseudomonas aeruginosa LPS core + KDO2-lipidA + 0.00723622 Cardiolipin (tetrahexadecanoyl, n-C16:0) + 0.00383481 Cardiolipin (tetrahexadec-9-enoyl, n-C16:1) + 0.000348176 Cardiolipin (tetraoctadecanoyl, n-C18:0) + 0.0109469 Cardiolipin (tetraoctadec-11-enoyl, n-C18:1) -> 70.4139 ADP + 70.4139 Phosphate + 70.4139 H+ + 0.561556 Diphosphate  (cytosol)

25. Changed stoichiometry from original (RNA, Glycogen, Formula Wts), scaled
   70.4959 ATP + 0.188682 L-Glutamate + 66.0235 H2O + 0.000197197 CoA + 0.044065 Phosphatidylethanolamine (dihexadecanoyl, n-C16:0) + 0.0186926 Phosphatidylethanolamine (dihexadec-9enoyl, n-C16:1) + 0.0019066 Phosphatidylethanolamine (dioctadecanoyl, n-C18:0) + 0.0628377 Phosphatidylethanolamine (dioctadec-11-enoyl, n-C18:1) + 0.0115703 Phosphatidylglycerol (dihexadecanoyl, n-C16:0) + 0.00349966 Phosphatidylglycerol (dihexadec-9-enoyl, n-C16:1) + 0.000388524 Phosphatidylglycerol (dioctadecanoyl, n-C18:0) + 0.0106491 Phosphatidylglycerol (dioctadec-11-enoyl, n-C18:1) + 0.161058 GTP + 0.54511 L-Leucine + 0.23376 L-Aspartate + 0.511459 L-Alanine + 0.266984 L-Glutamine + 0.0442179 L-Cysteine + 0.243866 L-Serine + 0.185158 L-Threonine + 0.095543 L-Histidine + 0.161116 CTP + 0.0127329 DATP + 0.0250501 DGTP + 0.0760532 Putrescine + 0.367824 Glycine + 0.0904991 L-Methionine + 0.116304 L-Asparagine + 0.334718 L-Arginine + 0.22318 L-Proline + 0.12681 L-Lysine + 0.155476 L-Phenylalanine + 0.183382 L-Isoleucine + 0.0818728 UTP + 0.0250501 DCTP + 0.000262925 5,10-Methylenetetrahydrofolate + 0.0127329 DTTP + 0.0656049 L-Tryptophan + 0.300757 L-Valine + 0.111113 L-Tyrosine + 0.181524 Glycogen + 0.000262925 Ubiquinol-9 + 0.0629017 peptido_pa + 0.00125329 pe170cyc + 0.00278656 pe190cyc + 0.000729953 pg170cyc + 0.00145991 pg190cyc + 0.000494621 clpn170cyc + 0.000901526 clpn190cyc + 0.000262925 [2Fe-2S] iron-sulfur cluster + 0.0218083 Pseudomonas aeruginosa LPS core + KDO2-lipidA + 0.00724145 Cardiolipin (tetrahexadecanoyl, n-C16:0) + 0.00383758 Cardiolipin (tetrahexadec-9-enoyl, n-C16:1) + 0.000348428 Cardiolipin (tetraoctadecanoyl, n-C18:0) + 0.0109548 Cardiolipin (tetraoctadec-11-enoyl, n-C18:1) -> 70.4139 ADP + 70.4139 Phosphate + 70.4139 H+ + 0.561556 Diphosphate  (cytosol)

26. COBK1, EC 2.7.7.62, 2.7.1.156
   ATP + H+ + Adenosyl cobinamide -> ADP + Adenosyl-cobinamide phosphate  (cytosol)
   Genes: G_PA14_47680

27. COBK2, EC 2.7.7.62, 2.7.1.156
   H+ + GTP + Adenosyl cobinamide -> GDP + Adenosyl-cobinamide phosphate  (cytosol)
   Genes: G_PA14_47680

28. 2-octaprenylphenol hydroxylase
   0.5 O2 + 2-nonaprenylphenol -> 2-nonaprenyl-6-hydroxyphenol  (cytosol)
   Genes: G_PA14_66920

29. Dimethyladenosine transferase, EC 2.1.1.222, 2.1.1.64
   S-Adenosyl-L-methionine + 2-nonaprenyl-6-hydroxyphenol <-> H+ + S-Adenosyl-L-homocysteine + 2-nonaprenyl-6-methoxyphenol  (cytosol)
   Genes: G_PA14_23220

30. 2-octaprenyl-6-methoxyphenol hydroxylase, EC 1.14.13.-
   0.5 O2 + 2-nonaprenyl-6-methoxyphenol -> 2-nonaprenyl-6-methoxy-1,4-benzoquinol  (cytosol)
   Genes: G_PA14_68980

31. Ubiquinone biosynthesis methyltransferase COQ5, mitochondrial, EC 2.1.1.201, 2.1.1.163
   S-Adenosyl-L-methionine + 2-nonaprenyl-6-methoxy-1,4-benzoquinol <-> H+ + S-Adenosyl-L-homocysteine + 2-nonaprenyl-3-methyl-6-methoxy-1,4-benzoquinol  (cytosol)
   Genes: G_PA14_66900

32. rxn12880, EC 1.14.13.-
   0.5 O2 + 2-nonaprenyl-3-methyl-6-methoxy-1,4-benzoquinol -> 3-Demethylubiquinol-9  (cytosol)
   Genes: G_PA14_08400 or G_PA14_68955

33. rxn12880_pphn
   NAD+ + Prephenate + 2-nonaprenyl-3-methyl-6-methoxy-1,4-benzoquinol -> NADH + CO2 + Phenylpyruvate + 3-Demethylubiquinol-9  (cytosol)
   Genes: G_PA14_13290 and G_PA14_13300

34. 2-octaprenyl-6-methoxyphenol hydroxylase
   NAD+ + Prephenate + 2-nonaprenyl-6-methoxyphenol -> NADH + CO2 + Phenylpyruvate + 2-nonaprenyl-6-methoxy-1,4-benzoquinol  (cytosol)
   Genes: G_PA14_13290 and G_PA14_13300

35. (E)-octaprenyl-diphosphate:isopentenyl-diphosphate, EC 2.5.1.90
   Isopentenyl diphosphate + All-trans-Octaprenyl diphosphate -> Diphosphate + Solanesyl diphosphate  (cytosol)
   Genes: G_PA14_60470

36. rPY00162, EC 2.3.1.51
   Cis-hexadec-9-enoyl-[acyl-carrier protein] (n-C16:1) + 1-hexadecanoyl-sn-glycerol 3-phosphate -> Acyl carrier protein + pa160161  (cytosol)
   Genes: G_PA14_00060 or G_PA14_31750

37. rPY00163, EC 2.7.7.41
   H+ + CTP + pa160161 -> Diphosphate + CDP-pa160161  (cytosol)
   Genes: G_PA14_17120 or G_PA14_31760

38. rPY00164, EC 2.7.8.8
   L-Serine + CDP-pa160161 -> H+ + CMP + ps160161  (cytosol)
   Genes: G_PA14_62120

39. rPY00165, EC 4.1.1.65
   H+ + ps160161 -> CO2 + pe160161  (cytosol)
   Genes: G_PA14_65500

40. rPY00166
   S-Adenosyl-L-methionine + pe160161 -> H+ + pe170cyc  (cytosol)

41. rPY00172, EC 2.7.8.5
   Glycerol 3-phosphate + CDP-pa160161 -> H+ + CMP + pgp160161  (cytosol)
   Genes: G_PA14_31700 or G_PA14_30670

42. rPY00173, EC 3.1.3.27
   H2O + pgp160161 -> Phosphate + pg160161  (cytosol)
   Genes: G_PA14_11470

43. rPY00174
   S-Adenosyl-L-methionine + pg160161 -> H+ + pg170cyc  (cytosol)

44. rPY00184, EC 2.7.8.-
   2 pg160161 -> Glycerol + clpn160161  (cytosol)
   Genes: G_PA14_71220

45. rPY00180
   S-Adenosyl-L-methionine + 2 clpn160161 -> 2 H+ + clpn170cyc  (cytosol)

46. cardiolipin synthase (periplasmic, n-C16:0), EC 2.7.8.-
   2 Phosphatidylglycerol (dihexadecanoyl, n-C16:0) <-> Glycerol + Cardiolipin (tetrahexadecanoyl, n-C16:0)  (cytosol)
   Genes: G_PA14_71220

47. cardiolipin synthase (periplasmic, n-C16:1), EC 2.7.8.-
   2 Phosphatidylglycerol (dihexadec-9-enoyl, n-C16:1) <-> Glycerol + Cardiolipin (tetrahexadec-9-enoyl, n-C16:1)  (cytosol)
   Genes: G_PA14_71220

48. cardiolipin synthase (periplasmic, n-C18:0), EC 2.7.8.-
   2 Phosphatidylglycerol (dioctadecanoyl, n-C18:0) <-> Glycerol + Cardiolipin (tetraoctadecanoyl, n-C18:0)  (cytosol)
   Genes: G_PA14_71220

49. cardiolipin synthase (periplasmic, n-C18:1), EC 2.7.8.-
   2 Phosphatidylglycerol (dioctadec-11-enoyl, n-C18:1) <-> Glycerol + Cardiolipin (tetraoctadec-11-enoyl, n-C18:1)  (cytosol)
   Genes: G_PA14_71220

50. rPY00167, EC 2.3.1.51
   Cis-octadec-11-enoyl-[acyl-carrier protein] (n-C18:1) + 1-octadecanoyl-sn-glycerol 3-phosphate -> Acyl carrier protein + pa180181  (cytosol)
   Genes: G_PA14_00060 or G_PA14_31750

51. rPY00168, EC 2.7.7.41
   H+ + CTP + pa180181 -> Diphosphate + CDP-pa180181  (cytosol)
   Genes: G_PA14_17120 or G_PA14_31760

52. rPY00169, EC 2.7.8.8
   L-Serine + CDP-pa180181 -> H+ + CMP + ps180181  (cytosol)
   Genes: G_PA14_62120

53. rPY00170, EC 4.1.1.65
   H+ + ps180181 -> CO2 + pe180181  (cytosol)
   Genes: G_PA14_65500

54. rPY00171
   S-Adenosyl-L-methionine + pe180181 -> H+ + pe190cyc  (cytosol)

55. rPY00175, EC 2.7.8.5
   Glycerol 3-phosphate + CDP-pa180181 -> H+ + CMP + pgp180181  (cytosol)
   Genes: G_PA14_31700 or G_PA14_30670

56. rPY00176, EC 3.1.3.27
   H2O + pgp180181 -> Phosphate + pg180181  (cytosol)
   Genes: G_PA14_11470

57. rPY00177
   S-Adenosyl-L-methionine + pg180181 -> H+ + pg190cyc  (cytosol)

58. rPY00183, EC 2.7.8.-
   2 pg180181 -> Glycerol + clpn180181  (cytosol)
   Genes: G_PA14_71220

59. rPY00182
   S-Adenosyl-L-methionine + 2 clpn180181 -> 2 H+ + clpn190cyc  (cytosol)

60. malonate decarboxylase, EC 2.3.1.187, 4.1.1.87
   H+ + Malonate -> CO2 + Acetate  (cytosol)
   Genes: G_PA14_02550 and G_PA14_02570 and G_PA14_02580 and G_PA14_02590

61. rJB00258, EC 4.2.1.56, 4.2.1.-
   H2O + Itaconyl-CoA <-> L-Citramalyl-CoA  (cytosol)
   Genes: G_PA14_52910

62. S-2-hydroxylauroyl-ACP synthase, EC 1.14.11.-
   0.5 O2 + Dodecanoyl-ACP (n-C12:0ACP) -> 2-hydroxydodecanoyl-[acyl-carrier protein]  (cytosol)
   Genes: G_PA14_58550 or G_PA14_52150

63. rJB00263, EC 1.6.99.3
   H+ + NADH + Ubiquinone-9 -> NAD+ + Ubiquinol-9  (cytosol)
   Genes: G_PA14_58870 or G_PA14_65760

64. rJB00265, EC 1.6.5.5, 1.6.5.2
   H+ + NADPH + Ubiquinone-9 -> NADP+ + Ubiquinol-9  (cytosol)
   Genes: G_PA14_29460 or G_PA14_00250 or G_PA14_65760

65. rJB00262, EC 1.1.5.4
   L-Malate + Ubiquinone-9 -> Oxaloacetate + Ubiquinol-9  (cytosol)
   Genes: G_PA14_19470 or G_PA14_61400

66. rJB00259i, EC 1.3.5.2
   (S)-Dihydroorotate + Ubiquinone-9 -> Orotate + Ubiquinol-9  (cytosol)
   Genes: G_PA14_24640

67. rxn11546, EC 1.4.99.5
   Glycine + 2 pyocyanin <-> CO2 + HCN + 2 reduced pyocyanin  (cytosol)
   Genes: G_PA14_36330 and G_PA14_36320 and G_PA14_36310

68. 2-Methyl-3-oxopropanoate:NAD+ oxidoreductase (CoA-propanoylating), EC 1.2.1.18, 1.2.1.27
   NAD+ + CoA + 3-Oxo-2-methylpropanoate <-> NADH + CO2 + Propanoyl-CoA  (cytosol)
   Genes: G_PA14_01600

69. choline dehydrogenase (FAD-dependent), EC 1.1.99.1
   FAD + Choline <-> FADH2 + Betaine aldehyde  (cytosol)
   Genes: G_PA14_70940 or G_PA14_04780 or G_PA14_16390 or G_PA14_10850

70. TRSARrirr, EC 1.1.1.60
   H+ + NADH + 2-Hydroxy-3-oxopropanoate -> NAD+ + (R)-Glycerate  (cytosol)
   Genes: G_PA14_45020

71. VALDHrirr, EC 1.4.1.9
   H2O + NAD+ + L-Valine -> Ammonium + H+ + NADH + 3-Methyl-2-oxobutanoate  (cytosol)
   Genes: G_PA14_19870

72. 2,4-dienoyl-CoA reductase (C8), EC 1.3.1.34
   H+ + NADPH + trans,trans-2,3,4,5-tetradehydroacyl-CoA (C8) <-> NADP+ + Trans-2,3-didehydroacyl-CoA (C8)  (cytosol)
   Genes: G_PA14_24170

73. sarcosine:oxygen oxidoreductase (deaminating), EC 2.1.1.61, 1.1.5.3, 1.4.3.-, 1.4.3.19, 1.4.99.6, 1.4.99.5
   H2O + O2 + Sarcosine -> Hydrogen peroxide + Glyoxylate + Methanamine  (cytosol)
   Genes: G_PA14_51040 or G_PA14_45170 or G_PA14_14010 or G_PA14_60270 or G_PA14_44260 or G_PA14_19770 or G_PA14_28180 or G_PA14_47850 or G_PA14_44210 or G_PA14_19400 or G_PA14_70100 or G_PA14_36310

74. AGODH
   CoA + NADP+ + Glyoxylate <-> H+ + NADPH + Oxalyl-CoA  (cytosol)

75. OXACT
   Succinyl-CoA + Oxalate <-> Succinate + Oxalyl-CoA  (cytosol)

76. SUCOASr, EC 6.2.1.5
   ATP + CoA + Succinate <-> ADP + Phosphate + Succinyl-CoA  (cytosol)
   Genes: G_PA14_43950 and G_PA14_43940

77. rPY00214, EC 2.7.8.24
   Choline + CDP-diacylglycerol -> H+ + CMP + Lecithin  (cytosol)
   Genes: G_PA14_14110

78. rJB00279_new, EC 1.1.1.215
   H+ + NADPH + 2-Dehydro-D-gluconate <-> NADP+ + D-Gluconate  (cytosol)
   Genes: G_PA14_13500

79. rPY00217
   10-Formyltetrahydrofolate + N5 hydroxyL ornithine -> 5,6,7,8-Tetrahydrofolate + N5-formyl-N5-hydroxy-L-ornithine  (cytosol)
   Genes: G_PA14_33700

80. SUCD4i, EC 1.5.5.1
   FADH2 + Ubiquinone-8 -> FAD + Ubiquinol-8  (cytosol)
   Genes: G_PA14_25880 and G_PA14_25860 and G_PA14_25840
   MetaNetX MNXR104630

81. SUCD4i_q9, EC 1.5.5.1
   FADH2 + Ubiquinone-9 -> FAD + Ubiquinol-9  (cytosol)
   Genes: G_PA14_25880 and G_PA14_25860 and G_PA14_25840

82. BTDD_meso, EC 1.1.1.303, 1.1.1.4, 1.1.1.-
   NAD+ + Meso-2,3-Butanediol <-> H+ + NADH + S Acetoin  (cytosol)
   Genes: G_PA14_10230 or G_PA14_10900

83. Acetoin dehydrogenase (S-form)
   NAD+ + CoA + S Acetoin -> H+ + NADH + Acetyl-CoA + Acetaldehyde  (cytosol)
   Genes: G_PA14_10260 and G_PA14_10250 and G_PA14_10240 and G_PA14_10270

84. alcohol dehydrogenase (ethanol, ubq8), EC 1.1.1.1, 1.1.2.8
   Acetaldehyde + 2 Ferrocytochrome c -> Ethanol + 2 Ferricytochrome c  (cytosol)
   Genes: G_PA14_38860 and G_PA14_38850

85. BTDD_SS_cyt, EC 1.1.2.8
   2 Ferricytochrome c + (2S,3S)-Butane-2,3-diol -> 2 Ferrocytochrome c + S Acetoin  (cytosol)
   Genes: G_PA14_38860

86. BKACEr
   Acetyl-CoA + 3 dehydrocarnitine <-> Acetoacetate + Glycine betaine coenzyme A  (cytosol)
   Genes: G_PA14_71150

87. D-Mannose-6-phosphate ketol-isomerase, EC 2.7.7.13, 5.3.1.8
   D-Mannose 6-phosphate <-> D-Fructose 6-phosphate  (cytosol)
   Genes: G_PA14_18380

88. GLYCOX2_PA, EC 1.4.3.19
   O2 + Glycine -> Hydrogen peroxide + H+ + Dehydroglycine  (cytosol)
   Genes: G_PA14_60270

89. THZPSN3_PA, EC 2.8.1.10
   ATP + 3 H+ + NADPH + 1-deoxy-D-xylulose 5-phosphate + Dehydroglycine + IscS with bound sulfur -> 2 H2O + NADP+ + AMP + Diphosphate + IscS sulfur acceptor protein + 2-[(2R,5Z)-2-Carboxy-4-methylthiazol-5(2H)-ylidene]ethyl phosphate  (cytosol)
   Genes: G_PA14_67580 and G_PA14_04980

90. TENI
   2-[(2R,5Z)-2-Carboxy-4-methylthiazol-5(2H)-ylidene]ethyl phosphate -> 2-(2-Carboxy-4-methylthiazol-5-yl)ethyl phosphate  (cytosol)

91. TMPPP_PA, EC 2.5.1.3
   2-Methyl-4-amino-5-hydroxymethylpyrimidine diphosphate + 2-(2-Carboxy-4-methylthiazol-5-yl)ethyl phosphate -> H+ + Diphosphate + CO2 + Thiamin monophosphate  (cytosol)
   Genes: G_PA14_12400

92. THMPPi, EC 3.1.3.1, 3.6.1.-
   H2O + Thiamin monophosphate -> Phosphate + Thiamin  (cytosol)
   Genes: G_PA14_65420

93. GLYCOX1_PA, EC 1.4.3.19
   H2O + H+ + Dehydroglycine -> Ammonium + Glyoxylate  (cytosol)
   Genes: G_PA14_60270

94. ALCD1_ros, EC 1.11.1.6
   Hydrogen peroxide + Methanol -> 2 H2O + Formaldehyde  (cytosol)
   Genes: G_PA14_09150 or G_PA14_36810 or G_PA14_61040

95. GLBOX
   H2O + FAD + Glycine betaine <-> Formaldehyde + FADH2 + N,N-Dimethylglycine  (cytosol)
   Genes: G_PA14_71410 and G_PA14_71420

96. RDXRx, EC 1.18.1.1
   H+ + NAD+ + 2 Rubredoxin reduced -> NADH + 2 Rubredoxin oxidized  (cytosol)
   Genes: (G_PA14_70620 and G_PA14_70630) or (G_PA14_70620 and G_PA14_70630)

97. RDXRy, EC 1.18.1.1
   H+ + NADP+ + 2 Rubredoxin reduced -> NADPH + 2 Rubredoxin oxidized  (cytosol)
   Genes: (G_PA14_70620 and G_PA14_70630) or (G_PA14_70620 and G_PA14_70630)

98. NODOx2, EC 1.14.12.17
   H+ + NADPH + 2 Nitric oxide -> H2O + NADP+ + Nitrous oxide  (cytosol)
   Genes: G_PA14_29640

99. NODOy2, EC 1.14.12.17
   H+ + NADH + 2 Nitric oxide -> H2O + NAD+ + Nitrous oxide  (cytosol)
   Genes: G_PA14_29640

100. 2-octaprenylphenol hydroxylase
   NAD+ + Prephenate + 2-nonaprenylphenol -> NADH + CO2 + Phenylpyruvate + 2-nonaprenyl-6-hydroxyphenol  (cytosol)
   Genes: G_PA14_13290 and G_PA14_13300

101. NADHPYO
   H+ + NADH + pyocyanin -> NAD+ + reduced pyocyanin  (cytosol)

102. poly(3-hydroxyalkanoic acid) synthase, EC 2.3.1.-
   2 (S)-3-Hydroxydecanoyl-CoA <-> CoA + beta-hydroxydecanoyl-beta-hydroxydecanoyl-S-CoA  (cytosol)
   Genes: G_PA14_66820 or G_PA14_66840

103. unknown enzyme
   H2O + beta-hydroxydecanoyl-beta-hydroxydecanoyl-S-CoA <-> H+ + CoA + 3-hydroxydecanoyl-3-hydroxydecanoate  (cytosol)

104. NADPHPYO
   H+ + NADPH + pyocyanin -> NADP+ + reduced pyocyanin  (cytosol)

105. UDP-N-acetyl-mannosamine aminase
   Ammonium + UDP-N-acetyl-D-mannosamine <-> H+ + UDP-N-acetyl-D-mannosamine-3-N  (cytosol)

106. UDP-N-acetyl-mannosamine (2NAc3N) acid (CH3C=NH) addase
   UDP-N-acetyl-D-mannosamine (2NAc3N) acid -> UDP-N-acetyl-D-mannosamine (2NAc(CH3C=NH)) acid  (cytosol)

107. rJB00277
   H+ + NAD+ + UDP-N-acetyl-D-galactosamine <-> H2O + NADH + UDP-N-acetyl fucosamine  (cytosol)
   Genes: G_PA14_23450

108. Fuc2NAc-PP-undecap synthesis, EC 2.4.1.-
   Undecaprenyl phosphate + UDP-N-acetyl fucosamine <-> UMP + Fuc2NAc-PP-Undecaprenyl  (cytosol)
   Genes: G_PA14_23460

109. PYOO2exNET
   0.935 O2 + reduced pyocyanin -> 0.71 H2O + 0.58 H+ + 0.58 O2- + pyocyanin  (extracellular space)

110. SPODMex
   2 H+ + 2 O2- -> O2 + H2O2  (extracellular space)

111. G3PD2i, EC 1.1.1.94
   H+ + NADPH + Dihydroxyacetone phosphate -> NADP+ + Glycerol 3-phosphate  (cytosol)
   Genes: G_PA14_43640

112. rJB00260, EC 1.1.5.3
   Glycerol 3-phosphate + Ubiquinone-9 -> Dihydroxyacetone phosphate + Ubiquinol-9  (cytosol)
   Genes: G_PA14_24950 or G_PA14_17930 or G_PA14_45170

Genes: G_PA14_16700, G_PA14_29340, G_PA14_43640, G_PA14_23070, G_PA14_60710, G_PA14_67740, G_PA14_19870, G_PA14_61770, G_PA14_25510, G_PA14_12400, G_PA14_47680, G_PA14_66920, G_PA14_08400, G_PA14_68955, G_PA14_23220, G_PA14_60470, G_PA14_66900, G_PA14_68980, G_PA14_00060, G_PA14_31750, G_PA14_17120, G_PA14_31760, G_PA14_62120, G_PA14_65500, G_PA14_31700, G_PA14_30670, G_PA14_11470, G_PA14_71220, G_PA14_12060, G_PA14_57425, G_PA14_62200, G_PA14_02550, G_PA14_02570, G_PA14_02580, G_PA14_02590, G_PA14_52910, G_PA14_58550, G_PA14_52150, G_PA14_58870, G_PA14_65760, G_PA14_29460, G_PA14_00250, G_PA14_24950, G_PA14_17930, G_PA14_45170, G_PA14_19470, G_PA14_61400, G_PA14_24640, G_PA14_36330, G_PA14_36320, G_PA14_36310, G_PA14_38860, G_PA14_38850, G_PA14_01600, G_PA14_70940, G_PA14_04780, G_PA14_16390, G_PA14_10850, G_PA14_23270, G_PA14_43950, G_PA14_43940, G_PA14_67580, G_PA14_04980, G_PA14_45020, G_PA14_24170, G_PA14_51040, G_PA14_14010, G_PA14_60270, G_PA14_44260, G_PA14_19770, G_PA14_28180, G_PA14_47850, G_PA14_44210, G_PA14_19400, G_PA14_70100, G_PA14_00120, G_PA14_22050, G_PA14_14110, G_PA14_13500, G_PA14_33700, G_PA14_65420, G_PA14_66250, G_PA14_66240, G_PA14_66230, G_PA14_66220, G_PA14_66210, G_PA14_25880, G_PA14_25860, G_PA14_25840, G_PA14_65960, G_PA14_10230, G_PA14_10900, G_PA14_18380, G_PA14_09150, G_PA14_36810, G_PA14_61040, G_PA14_70620, G_PA14_70630, G_PA14_71150, G_PA14_71410, G_PA14_71420, G_PA14_29640, G_PA14_13290, G_PA14_13300, G_PA14_66820, G_PA14_66840, G_PA14_23460, G_PA14_23450, G_PA14_10260, G_PA14_10250, G_PA14_10240, G_PA14_10270